Model Exported from COBRA Toolbox (emilpaulitz/PCM): MetaCyc:chorismate biosynthesis from 3-dehydroquinate
Organism: an organism or community that the file does not name
9 reactions and 4 genes.

reaction | equation | compartment | EC | gene rule | PMID
5-O-(1-Carboxyvinyl)-3-phosphoshikimate phosphate-lyase (chorismate-forming) | 5-Enolpyruvyl-shikimate-3-phosphate + 12.5904 prot_G00341 → Orthophosphate + Chorismate | chloroplast | 4.2.3.5 | ATTsu_0_1G44880 | -
shikimate:NADP+ 3-oxidoreductase | NADPH + H+, proton + 3-Dehydroshikimate + 0.046345 prot_G00800 → NADP+ + Shikimate | chloroplast | 1.1.1.25, 1.1.1.282 | ATTsu_0_3G15630 | -
SA kinase | Adenosine 5-triphosphate + Shikimate + 0.447799 prot_standard → Adenosine 5-diphosphate + H+, proton + Shikimate 3-phosphate | chloroplast | 2.7.1.71 | - | -
phosphoenolpyruvate:3-phosphoshikimate 5-O-(1-carboxyvinyl)-transferase | Phosphoenolpyruvate + Shikimate 3-phosphate + 0.128914 prot_G00403 → Orthophosphate + 5-Enolpyruvyl-shikimate-3-phosphate | chloroplast | 2.5.1.19 | ATTsu_0_1G44890 | -
phosphoenolpyruvate:3-phosphoshikimate 5-O-(1-carboxyvinyl)-transferase (reversible) | Orthophosphate + 5-Enolpyruvyl-shikimate-3-phosphate + 0.128914 prot_G00403 → Phosphoenolpyruvate + Shikimate 3-phosphate | chloroplast | 2.5.1.19 | ATTsu_0_1G44890 | -
phosphoenolpyruvate:3-phosphoshikimate 5-O-(1-carboxyvinyl)-transferase | Phosphoenolpyruvate + Shikimate 3-phosphate + 0.128694 prot_G00547 → Orthophosphate + 5-Enolpyruvyl-shikimate-3-phosphate | chloroplast | 2.5.1.19 | ATTsu_0_2G44490 | -
phosphoenolpyruvate:3-phosphoshikimate 5-O-(1-carboxyvinyl)-transferase (reversible) | Orthophosphate + 5-Enolpyruvyl-shikimate-3-phosphate + 0.128694 prot_G00547 → Phosphoenolpyruvate + Shikimate 3-phosphate | chloroplast | 2.5.1.19 | ATTsu_0_2G44490 | -
3-dehydroquinate hydro-lyase | 3-Dehydroquinate + 0.0491855 prot_G00800 → H2O, water + 3-Dehydroshikimate | chloroplast | 4.2.1.10 | ATTsu_0_3G15630 | -
3-dehydroquinate hydro-lyase (reversible) | H2O, water + 3-Dehydroshikimate + 0.0491855 prot_G00800 → 3-Dehydroquinate | chloroplast | 4.2.1.10 | ATTsu_0_3G15630 | -